Valine, leucine and isoleucine biosynthesis in Microcystis aeruginosa TAIHU98
Subsystem of Microcystis_aeruginosa_TAIHU98_net_KBase_model (jackmeersman/ComputationalBiologyResearch), a genome-scale metabolic model of Microcystis aeruginosa TAIHU98. It holds 10 reactions and 6 genes.
The model file names no subsystems; reactions are grouped by the subsystem or pathway that their identifiers have in BiGG, VMH, KEGG or MetaCyc, so a group may be only a fragment of its pathway.

- H2O + Acetyl-CoA + 3-Methyl-2-oxobutanoate => CoA + H+ + 2-Isopropylmalate in the cytosol_0. acetyl CoA 3 methyl 2 oxobutanoate C acetyltransferase thioester hydrolysing carboxymethyl forming (EC 2.3.3.13, 4.1.3.12), encoded by kb|g.24499.CDS.3739.
- 2-Isopropylmalate <=> H2O + 2-Isopropylmaleate in the cytosol_0. 2-Isopropylmalate hydro-lyase (EC 4.2.1.33), encoded by ((kb|g.24499.CDS.2216)) or ((kb|g.24499.CDS.4748)) or ((kb|g.24499.CDS.2216) and (kb|g.24499.CDS.4748)).
- 3-Isopropylmalate <=> H2O + 2-Isopropylmaleate in the cytosol_0. 3-Isopropylmalate hydro-lyase (EC 4.2.1.33), encoded by ((kb|g.24499.CDS.2216)) or ((kb|g.24499.CDS.4748)) or ((kb|g.24499.CDS.2216) and (kb|g.24499.CDS.4748)).
- 2-Aceto-2-hydroxybutanoate <=> (R)-3-Hydroxy-3-methyl-2-oxopentanoate in the cytosol_0. (S)-2-Aceto-2-hydroxybutanoate:NADP+ oxidoreductase (isomerizing) (EC 1.1.1.86, 5.4.99.3), encoded by ((kb|g.24499.CDS.574)) or ((kb|g.24499.CDS.574)).
- NADP + 2,3-Dihydroxy-3-methylvalerate <=> NADPH + H+ + (R)-3-Hydroxy-3-methyl-2-oxopentanoate in the cytosol_0. 2 3 Dihydroxy 3 methylpentanoate NADP oxidoreductase isomerizing (EC 1.1.1.86), encoded by ((kb|g.24499.CDS.574)) or ((kb|g.24499.CDS.574)).
- NAD + 3-Isopropylmalate <=> NADH + H+ + 2-isopropyl-3-oxosuccinate in the cytosol_0. 3-Isopropylmalate:NAD+ oxidoreductase (EC 1.1.1.85), encoded by ((kb|g.24499.CDS.1502)) or ((kb|g.24499.CDS.1502)).
- H+ + 2-isopropyl-3-oxosuccinate => CO2 + 4MOP in the cytosol_0. 2-Oxo-4-methyl-3-carboxypentanoate decarboxylation, encoded by kb|g.24499.CDS.1502.
- 2,3-Dihydroxy-3-methylvalerate => H2O + 3MOP in the cytosol_0. 2 3 Dihydroxy 3 methylpentanoate hydro lyase (EC 4.2.1.9), encoded by kb|g.24499.CDS.552.
- NADH + CO2 + 2-Oxobutyrate <=> NAD + D-erythro-3-Methylmalate in the cytosol_0. 2R 3S 3 methylmalate NAD oxidoreductase (EC 1.1.1.85), encoded by kb|g.24499.CDS.1502.
- NADP + 2,3-Dihydroxy-isovalerate <=> NADPH + H+ + 2-Oxo-3-hydroxyisovalerate in the cytosol_0. 2 3 Dihydroxy 3 methylbutanoate NADP oxidoreductase isomerizing (EC 1.1.1.86), encoded by ((kb|g.24499.CDS.574)) or ((kb|g.24499.CDS.574)).